adenosine deoxyribonucleotides de novo biosynthesis II in an organism or community that the file does not name
Subsystem of output_orthofinder_from_IAI1 (PaulineGHG/aucomana), a genome-scale metabolic model of an organism or community that the file does not name. It holds 4 reactions and 6 genes.

- ADP + a reduced thioredoxin -> dADP + an oxidized thioredoxin + H2O in the cytosol. ADP reductase, encoded by (CP000802_1_2801) or (CP000802_1_2365) or (CP000802_1_2802) or (CP000802_1_2364).
- dADP + ATP -> dATP + ADP in the cytosol. multifunctional nucleoside diphosphate kinase and apyrimidinic endonuclease and 3'-phosphodiesterase, encoded by CP000802_1_2656.
- formate + ATP + H+ -> CO2 + dATP + H2O in the cytosol. anaerobic ribonucleoside-triphosphate reductase, encoded by CP000802_1_4491.
- ADP + a reduced NrdH glutaredoxin-like protein -> dADP + an oxidized NrdH glutaredoxin-like protein + H2O in the cytosol. ribonucleoside diphosphate reductase 1, encoded by (CP000802_1_2801) or (CP000802_1_2365) or (CP000802_1_2802) or (CP000802_1_2364).

Genes: CP000802_1_2801, CP000802_1_2365, CP000802_1_2802, CP000802_1_2364, CP000802_1_2656, CP000802_1_4491